Cardiolipin Biosynthesis CL(a-13:0/i-15:0/i-20:0/21:0) (SMP0508432)

Organism: Mus musculus
Category: Metabolite Pathway / Metabolic

Summary:
Cardiolipin (CL) is an important component of the inner mitochondrial membrane where it constitutes about 20% of the total lipid composition. It is essential for the optimal function of numerous enzymes that are involved in mitochondrial energy metabolism (Wikipedia). Cardiolipin biosynthesis occurs mainly in the mitochondria, but there also exists an alternative synthesis route for CDP-diacylglycerol that takes place in the endoplasmic reticulum. This second route may supplement this pathway. All membrane-localized enzymes are coloured dark green in the image. First, dihydroxyacetone phosphate (or glycerone phosphate) from glycolysis is used by the cytosolic enzyme glycerol-3-phosphate dehydrogenase [NAD(+)] to synthesize sn-glycerol 3-phosphate. Second, the mitochondrial outer membrane enzyme glycerol-3-phosphate acyltransferase esterifies an acyl-group to the sn-1 position of sn-glycerol 3-phosphate to form 1-acyl-sn-glycerol 3-phosphate (lysophosphatidic acid or LPA). Third, the enzyme 1-acyl-sn-glycerol-3-phosphate acyltransferase converts LPA into phosphatidic acid (PA or 1,2-diacyl-sn-glycerol 3-phosphate) by esterifying an acyl-group to the sn-2 position of the glycerol backbone. PA is then transferred to the inner mitochondrial membrane to continue cardiolipin synthesis. Fourth, magnesium-dependent phosphatidate cytidylyltransferase catalyzes the conversion of PA into CDP-diacylglycerol. Fifth, CDP-diacylglycerol--glycerol-3-phosphate 3-phosphatidyltransferase synthesizes phosphatidylglycerophosphate (PGP). Sixth, phosphatidylglycerophosphatase and protein-tyrosine phosphatase dephosphorylates PGP to form phosphatidylglycerol (PG). Last, cardiolipin synthase catalyzes the synthesis of cardiolipin by transferring a phosphatidyl group from a second CDP-diacylglycerol to PG. It requires a divalent metal cation cofactor.

Proteins:
Glycerol-3-phosphate dehydrogenase [NAD(+)], cytoplasmic (Gpd1, P13707); Glycerol-3-phosphate dehydrogenase [NAD(+)], cytoplasmic (Gpd1, Q5DTS5); 1-Acyl-sn-glycerol-3-phosphate acyltransferase epsilon (Agpat5, Q9D1E8); 1-acyl-sn-glycerol-3-phosphate acyltransferase epsilon (Agpat5, Q8CGN6); Phosphatidate cytidylyltransferase 2 (Cds2, Q99L43); Phosphatidate cytidylyltransferase 2 (Cds2, Q6NSU1); CDP-diacylglycerol--glycerol-3-phosphate 3-phosphatidyltransferase, mitochondrial (Pgs1, Q8BHF7); CDP-diacylglycerol--glycerol-3-phosphate 3-phosphatidyltransferase, mitochondrial (Pgs1, Q8R4R7); Phosphatidylglycerophosphatase and protein-tyrosine phosphatase 1 (Ptpmt1, Q66GT5); Phosphatidylglycerophosphatase and protein-tyrosine phosphatase 1 (Ptpmt1, Q9D622); Glycerol-3-phosphate acyltransferase; Cardiolipin synthase

Genes in the diagram:
Gpam, Crls1

Metabolites:
Anteisotridecanoyl-CoA; CDP-DG(a-13:0/i-15:0); Coenzyme A; Cytidine monophosphate; Cytidine triphosphate; Dihydroxyacetone phosphate; Glycerol 3-phosphate; Hydrogen Ion; Isopentadecanoyl-CoA; LysoPA(a-13:0/0:0); NAD; NADH; PA(a-13:0/i-15:0); PG(16:0/16:0); PGP(a-13:0/i-15:0); Phosphate; Pyrophosphate; Water

Reactions among these elements:
1. Dihydroxyacetone phosphate + NADH => Glycerol 3-phosphate + NAD; enzyme: Glycerol-3-phosphate dehydrogenase [NAD(+)], cytoplasmic (Gpd1)
2. Anteisotridecanoyl-CoA + Glycerol 3-phosphate => Coenzyme A + LysoPA(a-13:0/0:0); enzyme: Glycerol-3-phosphate acyltransferase
3. LysoPA(a-13:0/0:0) + Isopentadecanoyl-CoA => PA(a-13:0/i-15:0) + Coenzyme A; enzyme: 1-Acyl-sn-glycerol-3-phosphate acyltransferase epsilon
4. Cytidine triphosphate + PA(a-13:0/i-15:0) => Pyrophosphate + CDP-DG(a-13:0/i-15:0); enzyme: Phosphatidate cytidylyltransferase 2
5. CDP-DG(a-13:0/i-15:0) + Glycerol 3-phosphate => PGP(a-13:0/i-15:0) + Cytidine monophosphate; enzyme: CDP-diacylglycerol--glycerol-3-phosphate 3-phosphatidyltransferase, mitochondrial

References:
PMID 3027100, PMID 3755721, PMID 3015943, PMID 1721057, PMID 16682971, PMID 16141072